Terpenoid backbone biosynthesis in Bifidobacterium animalis lactis Bl-04, ATCC SD5219
Subsystem of AGORA 1.03 Bifidobacterium animalis lactis Bl-04, ATCC SD5219, a genome-scale metabolic model of Bifidobacterium animalis lactis Bl-04, ATCC SD5219. It holds 13 reactions and 7 genes.

1. 1-deoxy-D-xylulose 5-phosphate synthase, EC 2.2.1.7
   Glyceraldehyde 3-phosphate + H+ + pyruvate → CO2 + 1-deoxy-D-xylulose 5-phosphate  (cytosol)
   Genes: 580050.13.peg.603

2. 1-deoxy-D-xylulose reductoisomerase, reversible
   1-deoxy-D-xylulose 5-phosphate + H+ + NADPH ⇌ 2-C-methyl-D-erythritol 4-phosphate + NADP+  (cytosol)
   Genes: 580050.13.peg.1260

3. 2-C-methyl-D-erythritol 4-phosphate cytidylyltransferase, EC 2.7.7.60
   2-C-methyl-D-erythritol 4-phosphate + CTP + H+ → 4-(cytidine 5-diphospho)-2-C-methyl-D-erythritol + Diphosphate  (cytosol)
   Genes: 580050.13.peg.345

4. 4-(cytidine 5-diphospho)-2-C-methyl-D-erythritol kinase, EC 2.7.1.148
   4-(cytidine 5-diphospho)-2-C-methyl-D-erythritol + ATP → 2-phospho-4-(cytidine 5-diphospho)-2-C-methyl-D-erythritol + ADP + H+  (cytosol)
   Genes: 580050.13.peg.1613

5. 2-C-methyl-D-erythritol 2,4-cyclodiphosphate synthase, EC 4.6.1.12
   2-phospho-4-(cytidine 5-diphospho)-2-C-methyl-D-erythritol → 2-C-methyl-D-erythritol 2,4-cyclodiphosphate + CMP  (cytosol)
   Genes: 580050.13.peg.999

6. 2C-methyl-D-erythritol 2,4 cyclodiphosphate dehydratase
   2-C-methyl-D-erythritol 2,4-cyclodiphosphate + NADH → 1-hydroxy-2-methyl-2-(E)-butenyl 4-diphosphate + H2O + NAD+  (cytosol)
   Genes: 580050.13.peg.1259

7. 1-hydroxy-2-methyl-2-(E)-butenyl 4-diphosphate reductase (dmpp), EC 1.17.1.2
   1-hydroxy-2-methyl-2-(E)-butenyl 4-diphosphate + H+ + NADH → Dimethylallyl diphosphate + H2O + NAD+  (cytosol)
   Genes: 580050.13.peg.1170

8. 4-hydroxy-3-methylbut-2-enyl diphosphate reductase (NADP), reversible
   1-hydroxy-2-methyl-2-(E)-butenyl 4-diphosphate + H+ + NADPH ⇌ Dimethylallyl diphosphate + H2O + NADP+  (cytosol)
   Genes: 580050.13.peg.1170

9. 1-hydroxy-2-methyl-2-(E)-butenyl 4-diphosphate reductase (ipdp), EC 1.17.1.2
   1-hydroxy-2-methyl-2-(E)-butenyl 4-diphosphate + H+ + NADH → H2O + Isopentenyl diphosphate + NAD+  (cytosol)
   Genes: 580050.13.peg.1170

10. all-trans-Heptaprenyltransferase
   all-trans-Heptaprenyl diphosphate + Isopentenyl diphosphate → all-trans-Octaprenyl diphosphate + Diphosphate  (cytosol)

11. trans-hexaprenyltranstransferase, EC 2.5.1.-
   all-trans-Hexaprenyl diphosphate + Isopentenyl diphosphate → all-trans-Heptaprenyl diphosphate + Diphosphate  (cytosol)

12. Hexaprenyl-pyrophosphate-synthase
   Farnesyl diphosphate + 3 Isopentenyl diphosphate → all-trans-Hexaprenyl diphosphate + 3 Diphosphate  (cytosol)

13. isopentenyl-diphosphateNAD(P)+ oxidoreductase
   1-hydroxy-2-methyl-2-(E)-butenyl 4-diphosphate + H+ + NADPH → H2O + Isopentenyl diphosphate + NADP+  (cytosol)
   Genes: 580050.13.peg.1170

Genes: 580050.13.peg.1613, 580050.13.peg.1170, 580050.13.peg.1260, 580050.13.peg.603, 580050.13.peg.1259, 580050.13.peg.999, 580050.13.peg.345